Path2Models BMID000000142086: Terpenoid backbone biosynthesis
Organism: Micavibrio aeruginosavorus EPB
15 reactions and 11 genes.
The model assigns no subsystems; reactions are grouped by the KEGG pathway of their KEGG reaction, so a group may be only a fragment of its pathway. Arrows are two-way because the pipeline did not curate directions.

- CoA + acetoacetyl-CoA(4-) <-> 2 acetyl-CoA(4-) in the intracellular. Acetyl-CoA:acetyl-CoA C-acetyltransferase (EC 2.3.1.16, 2.3.1.9), encoded by A11S_776 or A11S_925. KEGG R00238.
- H(+) + pyruvate + D-glyceraldehyde 3-phosphate <-> CO(2) + 1-deoxy-D-xylulose 5-phosphate(2-) in the intracellular. 1-Deoxy-D-xylulose-5-phosphate pyruvate-lyase (carboxylating) (EC 2.2.1.7), encoded by A11S_716. KEGG R05636.
- H(+) + NADPH + 1-deoxy-D-xylulose 5-phosphate(2-) <-> 2-C-methyl-D-erythritol 4-phosphate(2-) + NADP(+) in the intracellular. 1-Deoxy-D-xylulose-5-phosphate isomeroreductase (EC 1.1.1.267), encoded by A11S_1265. KEGG R05688.
- H(+) + diphosphate(3-) + 4-CDP-2-C-methyl-D-erythritol(2-) <-> H(+) + 2-C-methyl-D-erythritol 4-phosphate(2-) + CTP(3-) in the intracellular. CTP: 2-C-Methyl-D-erythritol 4-phosphate cytidylyltransferase (EC 2.7.7.60), encoded by A11S_1219. KEGG R05633.
- Dimethylallyl diphosphate + H2O + NADP(+) <-> H(+) + NADPH + 1-hydroxy-2-methyl-2-(E)-butenyl 4-diphosphate in the intracellular. dimethyallyl diphosphate:NADP+ oxidoreductase (EC 1.17.1.2), encoded by A11S_724. KEGG R07219.
- H(+) + 2-C-methyl-D-erythritol 2,4-cyclic diphosphate(2-) + 2 reduced ferredoxin <-> 2 oxidized ferredoxin + H2O + 1-hydroxy-2-methyl-2-(E)-butenyl 4-diphosphate in the intracellular. (E)-4-hydroxy-3-methylbut-2-en-1-yl-diphosphate:oxidized ferredoxin oxidoreductase (hydrating) (EC 1.17.7.1), encoded by A11S_1365. KEGG R08689.
- Dimethylallyl diphosphate + H2O + NAD(+) <-> H(+) + NADH(2-) + 1-hydroxy-2-methyl-2-(E)-butenyl 4-diphosphate in the intracellular. R08210 (EC 1.17.1.2), encoded by A11S_724. KEGG R08210.
- H2O + NADP(+) + Isopentenyl diphosphate <-> H(+) + NADPH + 1-hydroxy-2-methyl-2-(E)-butenyl 4-diphosphate in the intracellular. isopentenyl-diphosphate:NAD(P)+ oxidoreductase (EC 1.17.1.2), encoded by A11S_724. KEGG R05884.
- H2O + NAD(+) + Isopentenyl diphosphate <-> H(+) + NADH(2-) + 1-hydroxy-2-methyl-2-(E)-butenyl 4-diphosphate in the intracellular. isopentenyl-diphosphate:NAD+ oxidoreductase (EC 1.17.1.2), encoded by A11S_724. KEGG R08209.
- H(+) + 4-CDP-2-C-methyl-D-erythritol 2-phosphate + ADP <-> 4-CDP-2-C-methyl-D-erythritol(2-) + ATP in the intracellular. ATP:4-(Cytidine 5'-diphospho)-2-C-methyl-D-erythritol 2-phosphotransferase (EC 2.7.1.148), encoded by A11S_1891. KEGG R05634.
- 4-CDP-2-C-methyl-D-erythritol 2-phosphate <-> 2-C-methyl-D-erythritol 2,4-cyclic diphosphate(2-) + CMP in the intracellular. 2-Phospho-4-(cytidine 5'-diphospho)-2-C-methyl-D-erythritol CMP-lyase (cyclizing) (EC 4.6.1.12), encoded by A11S_1219. KEGG R05637.
- Dimethylallyl diphosphate + Isopentenyl diphosphate <-> Geranyl diphosphate + diphosphate(3-) in the intracellular. GPPSYN-RXN (EC 2.5.1.1, 2.5.1.10, 2.5.1.29), encoded by A11S_718. KEGG R01658.
- Geranyl diphosphate + Isopentenyl diphosphate <-> diphosphate(3-) + Farnesyl diphosphate in the intracellular. Geranyl-diphosphate:isopentenyl-diphosphate geranyltrans-transferase (EC 2.5.1.1, 2.5.1.10, 2.5.1.29), encoded by A11S_718. KEGG R02003.
- Farnesyl diphosphate + 8 Isopentenyl diphosphate <-> 8 diphosphate(3-) + Undecaprenyl diphosphate in the intracellular. (2E,6E)-farnesyl-diphosphate:isopentenyl-diphosphate cistransferase (adding 8 isopentenyl units) (EC 2.5.1.31), encoded by A11S_1267. KEGG R06447.
- Farnesyl diphosphate + 5 Isopentenyl diphosphate <-> 5 diphosphate(3-) + all-trans-Octaprenyl diphosphate in the intracellular. (2E,6E)-farnesyl-diphosphate:isopentenyl-diphosphate farnesyltranstransferase (adding 5 isopentenyl units) (EC 2.5.1.90), encoded by A11S_1661. KEGG R09248.

Genes: A11S_776, A11S_925, A11S_716, A11S_1265, A11S_1219, A11S_1891, A11S_1365, A11S_724, A11S_718, A11S_1267, A11S_1661